KBase model GCF_000010425.1: Carbon fixation in photosynthetic organisms
Organism: Bifidobacterium adolescentis ATCC 15703
3 reactions and 3 genes.
The model file names no subsystems; reactions are grouped by the subsystem or pathway that their identifiers have in BiGG, VMH, KEGG or MetaCyc, so a group may be only a fragment of its pathway.

- Sedoheptulose 1,7-bisphosphate ⇌ Glycerone-phosphate + D-Erythrose4-phosphate in the cytosol. Sedoheptulose 1,7-bisphosphate D-glyceraldehyde-3-phosphate-lyase (EC 4.1.2.-, 4.1.2.13), encoded by fbaA.
- D-fructose-6-phosphate + Glyceraldehyde3-phosphate ⇌ D-Xylulose5-phosphate + D-Erythrose4-phosphate in the cytosol. D-Fructose 6-phosphate:D-glyceraldehyde-3-phosphate glycolaldehyde transferase (EC 2.2.1.1), encoded by tkt.
- Phosphate + D-fructose-6-phosphate → H2O + Acetylphosphate + D-Erythrose4-phosphate in the cytosol. D-fructose-6-phosphate D-erythrose-4-phosphate-lyase (adding phosphate; acetyl-phosphate-forming) (EC 4.1.2.22), encoded by BAD_RS03665.

Genes: fbaA, BAD_RS03665, tkt